Folate biosynthesis in Gardnerella vaginalis
Subsystem of 2702.172 (emmamglass/bacterialvaginosis_interactions), a genome-scale metabolic model of Gardnerella vaginalis. It holds 8 reactions and 5 genes.
The model file names no subsystems; reactions are grouped by the subsystem or pathway that their identifiers have in BiGG, VMH, KEGG or MetaCyc, so a group may be only a fragment of its pathway.
Gene identifiers with a prefix, such as hco:LOKO_02855, appear to be sequence matches in KEGG and can belong to other species.

1. Aminodeoxychorismate Synthase, EC 2.6.1.85
   L-Glutamine + Chorismate <=> L-Glutamate + ADC  (cytosol)
   Genes: hco:LOKO_02855 or rha:RHA1_ro06665

2. 7,8-dihydrofolate synthetase, EC 6.3.2.12, 6.3.2.17
   Dihydropteroate + ATP + L-Glutamate => ADP + Phosphate + H+ + Dihydrofolate  (cytosol)
   Genes: gvg:HMPREF0421_21186

3. Dihydroneopterin Aldolase, EC 4.1.2.25
   Dihydroneopterin <=> Glycolaldehyde + 6-hydroxymethyl dihydropterin  (cytosol)
   Genes: gvh:HMPREF9231_1112

4. 2-amino-4-hydroxy-6-hydroxymethyldihydropteridine diphosphokinase, EC 2.7.6.3
   6-hydroxymethyl dihydropterin + ATP <=> 2-Amino-4-hydroxy-6-hydroxymethyl-7-8-dihydropteridinediphosphate + AMP + 2 H+  (cytosol)
   Genes: gvh:HMPREF9231_1112

5. Gtp 8,9-Hydrolase, EC 3.5.4.16
   H2O + GTP => Formamidopyrimidine nucleoside triphosphate + H+  (cytosol)
   Genes: ful:C4N20_06915

6. Formamidopyrimidine Nucleoside Triphosphate Amidohydrolase, EC 3.5.4.16
   H2O + Formamidopyrimidine nucleoside triphosphate <=> 2,5-Diaminopyrimidine nucleoside triphosphate + Formate + H+  (cytosol)
   Genes: ful:C4N20_06915

7. 2,5-Diaminopyrimidine Nucleoside Triphosphate Mutase, EC 3.5.4.16
   2,5-Diaminopyrimidine nucleoside triphosphate <=> 2,5-Diamino-6-(5'-triphosphoryl-3',4'-trihydroxy-2'-oxopentyl)- amino-4-oxopyrimidine  (cytosol)
   Genes: ful:C4N20_06915

8. 2-Amino-4-Hydroxy-6-(Erythro-1,2,3-Trihydroxypropyl) Dihydropteridine Triphosphate Hydrolase, EC 3.5.4.16
   2,5-Diamino-6-(5'-triphosphoryl-3',4'-trihydroxy-2'-oxopentyl)- amino-4-oxopyrimidine => 7,8-Dihydroneopterin 3'-triphosphate + H2O  (cytosol)
   Genes: ful:C4N20_06915